One subsystem of Lactobacillus acetotolerans strain UBA4840 (Tjmoutinho/Lactobacillus), a genome-scale metabolic model of Lactobacillus acetotolerans: 7 reactions and 3 genes.
The model file names no subsystems; reactions are grouped by the subsystem or pathway that their identifiers have in BiGG, VMH, KEGG or MetaCyc, so a group may be only a fragment of its pathway.

- 2-Oxoglutarate + L-Tyrosine ⇌ L-Glutamate + p-hydroxyphenylpyruvate in the cytosol. L-Tyrosine:2-oxoglutarate aminotransferase (EC 2.6.1.1, 2.6.1.5, 2.6.1.57), encoded by (1600_._18_._peg_._402 or 1600_._18_._peg_._841) or 1600_._18_._peg_._401.
- S-Adenosyl-L-methionine + 2-Octaprenyl-6-hydroxyphenol → S-Adenosyl-homocysteine + H+ + 2-Octaprenyl-6-methoxyphenol in the cytosol. S-adenosyl-L-methionine:3-(all-trans-octaprenyl)benzene-1,2-diol 2-O-methyltransferase (EC 2.1.1.222), no gene assigned.
- S-Adenosyl-L-methionine + 2-Octaprenyl-6-methoxy-1,4-benzoquinone → S-Adenosyl-homocysteine + H+ + 2-Octaprenyl-3-methyl-6-methoxy-1,4-benzoquinone in the cytosol. rxn03397_c (EC 2.1.1.201), no gene assigned.
- NADPH + O2 + H+ + 2-Octaprenyl-3-methyl-6-methoxy-1,4-benzoquinone → H2O + NADP + 2-Octaprenyl-3-methyl-5-hydroxy-6-methoxy-1,4-benzoquinone in the cytosol. 2-Octaprenyl-3-methyl-6-methoxy-1,4-benzoquinone ,NADPH2:oxygen oxidoreductase (EC 1.14.13.-), no gene assigned.
- S-Adenosyl-L-methionine + 2-Octaprenyl-3-methyl-5-hydroxy-6-methoxy-1,4-benzoquinone → S-Adenosyl-homocysteine + H+ + Ubiquinone-8 in the cytosol. 3-demethylubiquinone-9 3-o-methyltransferase (EC 2.1.1.64), no gene assigned.
- 4-Hydroxybenzoate + Farnesylfarnesylgeraniol → PPi + H+ + 3-Octaprenyl-4-hydroxybenzoate in the cytosol. all-trans-octaprenyl-diphosphate:4-hydroxybenzoate 3-octaprenyltransferase (EC 2.5.1.-, 2.5.1.39), no gene assigned.
- H+ + 3-Octaprenyl-4-hydroxybenzoate → CO2 + 2-Octaprenylphenol in the cytosol. 3-octaprenyl-4-hydroxybenzoate carboxy-lyase (EC 4.1.1.-), no gene assigned.

Genes: 1600_._18_._peg_._402, 1600_._18_._peg_._841, 1600_._18_._peg_._401

Subsystem: Ubiquinone and other terpenoid-quinone biosynthesis